Pentose Phosphate Pathway in Escherichia coli str. K-12 substr. MG1655
Subsystem of ECO_iJO1366 (wbryant/incognito), a genome-scale metabolic model of Escherichia coli str. K-12 substr. MG1655. It holds 12 reactions and 15 genes.

1. glucose 6-phosphate dehydrogenase (G6PDH2r), EC 1.1.1.49
   D-Glucose 6-phosphate + NADP+ <-> 6-phospho-D-glucono-1,5-lactone + H+ + NADPH  (cytoplasm)
   Genes: zwf

2. 6-phosphogluconolactonase (PGL), EC 3.1.1.31
   6-phospho-D-glucono-1,5-lactone + H2O -> 6-Phospho-D-gluconate + H+  (cytoplasm)
   Genes: pgl

3. 6-phosphogluconate dehydratase (EDD), EC 4.2.1.12
   6-Phospho-D-gluconate -> 2-Dehydro-3-deoxy-D-gluconate 6-phosphate + H2O  (cytoplasm)
   Genes: edd

4. 2-dehydro-3-deoxy-phosphogluconate aldolase (EDA), EC 4.1.2.14
   2-Dehydro-3-deoxy-D-gluconate 6-phosphate -> Glyceraldehyde 3-phosphate + Pyruvate  (cytoplasm)
   Genes: eda

5. transaldolase (TALA), EC 2.2.1.2
   Glyceraldehyde 3-phosphate + Sedoheptulose 7-phosphate <-> D-Erythrose 4-phosphate + D-Fructose 6-phosphate  (cytoplasm)
   Genes: talA or talB

6. Sedoheptulose 1,7-bisphosphate D-glyceraldehyde-3-phosphate-lyase (FBA3), EC 4.1.2.13
   Sedoheptulose 1,7-bisphosphate <-> Dihydroxyacetone phosphate + D-Erythrose 4-phosphate  (cytoplasm)
   Genes: fbaA

7. transketolase (TKT2), EC 2.2.1.1
   D-Erythrose 4-phosphate + D-Xylulose 5-phosphate <-> D-Fructose 6-phosphate + Glyceraldehyde 3-phosphate  (cytoplasm)
   Genes: tktA or tktB

8. transketolase (TKT1), EC 2.2.1.1
   alpha-D-Ribose 5-phosphate + D-Xylulose 5-phosphate <-> Glyceraldehyde 3-phosphate + Sedoheptulose 7-phosphate  (cytoplasm)
   Genes: tktA or tktB

9. phosphofructokinase (s7p) (PFK_3), EC 2.7.1.11
   ATP + Sedoheptulose 7-phosphate -> ADP + H+ + Sedoheptulose 1,7-bisphosphate  (cytoplasm)
   Genes: pfkA

10. phosphogluconate dehydrogenase (GND), EC 1.1.1.44
   6-Phospho-D-gluconate + NADP+ -> CO2 + NADPH + D-Ribulose 5-phosphate  (cytoplasm)
   Genes: gnd

11. ribulose 5-phosphate 3-epimerase (RPE), EC 5.1.3.1
   D-Ribulose 5-phosphate <-> D-Xylulose 5-phosphate  (cytoplasm)
   Genes: sgcE or rpe

12. ribose-5-phosphate isomerase (RPI), EC 5.3.1.6
   alpha-D-Ribose 5-phosphate <-> D-Ribulose 5-phosphate  (cytoplasm)
   Genes: rpiA or rpiB